C_symbiosum (DriesClose/Validation-PaRMMoSaHN): L-cysteine biosynthesis IX (Trichomonas vaginalis)
Organism: an organism or community that the file does not name
4 reactions and 4 genes.

1. O3-acetyl-L-serine:hydrogen-sulfide 2-amino-2-carboxyethyltransferase (rxn00649_c0), EC 2.5.1.47
   O-Acetyl-L-serine + H2S → Acetate + L-Cysteine  (cytosol)
   Genes: NOEMGP_05160 or NOEMGP_13155
   KEGG R00897; MetaNetX MNXR97007

2. 3-Phospho-D-glycerate:NAD+ 2-oxidoreductase (rxn01101_c0), EC 1.1.1.95
   3-Phosphoglycerate + NAD ⇌ H+ + NADH + 3-Phosphonooxypyruvate  (cytosol)
   Genes: NOEMGP_08385
   KEGG R01513; MetaNetX MNXR102527

3. 3-Phosphoserine:2-oxoglutarate aminotransferase (rxn02914_c0), EC 2.6.1.52
   2-Oxoglutarate + phosphoserine ⇌ L-Glutamate + 3-Phosphonooxypyruvate  (cytosol)
   Genes: NOEMGP_08390
   KEGG R04173; MetaNetX MNXR103225

4. O-Phospho-4-hydroxy-L-threonine:2-oxoglutarate aminotransferase (rxn03445_c0), EC 2.6.1.52
   2-Oxoglutarate + 4-(Phosphonooxy)-threonine ⇌ L-Glutamate + 2-Oxo-3-hydroxy-4-phosphobutanoate  (cytosol)
   Genes: NOEMGP_08390
   KEGG R05085; MetaNetX MNXR102169

Genes: NOEMGP_05160, NOEMGP_13155, NOEMGP_08385, NOEMGP_08390